# Quorum sensing - Legionella pneumophila subsp. pneumophila Thunder Bay
KEGG pathway lpm02024
Organism: Legionella pneumophila subsp. pneumophila Thunder Bay (Prokaryotes > Bacteria > other Gammaproteobacteria > Legionella)
Genes are placed on KEGG's reference pathway by orthology. The organism may not use every step.
Class: Cellular Processes > Cellular community - prokaryotes

Quorum sensing (QS) is a regulatory system that allows bacteria to share information about cell density and adjust gene expression accordingly. All QS bacteria produce and release chemical signal molecules called autoinducers (AIs) that increase in concentration as a function of cell density. The most commonly studied AIs belong to one of the following three categories: acylated homoserine lactones, also referred to as AI-1, used by Gram-negative bacteria; peptide signals, used by Gram-positive bacteria; and AI-2, used by both Gram-negative and Gram-positive bacteria. QS can be divided into at least 4 steps: production of AIs by the bacterial cell; release of AIs, either actively or passively, into the surrounding environment; recognition of AIs by specific receptors; and leading to changes in gene regulation once they exceed a threshold concentration. The processes controlled by QS include virulence, competence, conjugation, antibiotic production, motility, sporulation, and biofilm formation.

Interactions and regulation (reference wiring, genes placed by orthology):
  Key: -> activation, -| inhibition, => induced expression, =| repressed expression, --- binding, -+- dissociation, ..> indirect effect, -/- lost interaction, ... state change.
  qseC -> lrpR (phosphorylation)
  LP6_2147 [crp] => fur1

Genes:
  LP6_2764: hypothetical protein [K10915; EC 2.3.-.-]
  hfq (LP6_0010): bacteriophage Q beta replication host factor-I protein [K03666]
  pabA (LP6_0825): anthranilate synthase component II [K01658; EC 4.1.3.27]
  lasB1 (LP6_1633): class 4 metalloprotease [K01399; EC 3.4.24.26]
  lasB (LP6_3016): virulence metalloprotease [K01399; EC 3.4.24.26]
  proA1 (LP6_0458): zinc metalloproteinase precursor [K01399; EC 3.4.24.26]
  dhs1 (LP6_2007): 2-keto-3-deoxy-D-arabino-heptulosonate 7-phosphate synthase [K01626; EC 2.5.1.54]
  aroF (LP6_2563): phospho-2-dehydro-3-deoxyheptonate aldolase [K01626; EC 2.5.1.54]
  aroH (LP6_0069): phospho-2-dehydro-3-deoxyheptonate aldolase [K01626; EC 2.5.1.54]
  qseC (LP6_1275): two component sensor kinase [K07645; EC 2.7.13.3]
  lrpR (LP6_1276): DNA-binding response regulator [K07666]
  potE3 (LP6_1636): amino acid antiporter [K20265]
  potE (LP6_1670): amino acid transporter [K20265]
  gadC (LP6_0396): amino acid antiporter [K20265]
  LP6_1896: amino acid antiporter [K20265]
  rtxA2 (LP6_0628): structural toxin protein RtxA [K20276]
  fadD1 (LP6_1532): long chain fatty acid-CoA ligase [K01897; EC 6.2.1.3]
  LP6_1109: long-chain acyl-CoA synthetase [K01897; EC 6.2.1.3]
  LP6_2257: long-chain acyl-CoA synthetase [K01897; EC 6.2.1.3]
  fAA1 (LP6_0941): long-chain fatty-acid-CoA ligase [K01897; EC 6.2.1.3]
  LP6_2147: hypothetical protein [K10914]
  fur1 (LP6_0233): transcriptional regulator np20 [K09823]
  ribD (LP6_1159): riboflavin biosynthesis protein RibD [K11752; EC 3.5.4.26, 1.1.1.193]
  LP6_0256: outer membrane channel protein [K18139]
  oprM (LP6_0422): outer membrane efflux protein [K18139]
  hbpA (LP6_0947): extracellular solute-binding protein [K02035]
  LP6_0948: peptide/nickel transport system permease protein [K02033]
  LP6_0949: peptide/nickel transport system permease protein [K02034]
  dppF (LP6_0675): dipeptide/oligopeptide/nickel transport ABC transporter ATP binding protein [K02031, K02032]
  yidC (LP6_3041): preprotein translocase subunit YidC [K03217]
  aprE (LP6_1999): subtilisin-like serine protease [K14645; EC 3.4.21.-]
  secE (LP6_0308): preprotein translocase subunit SecE [K03073]
  secG (LP6_2820): preprotein translocase subunit SecG [K03075]
  secY (LP6_0341): preprotein translocase subunit SecY [K03076]
  yajC (LP6_1982): transmembrane protein YajC, preprotein translocase subunit [K03210]
  secA (LP6_1444): preprotein translocase subunit SecA [K03070; EC 7.4.2.8]
  ftsY (LP6_2702): cell division membrane protein FtsY [K03110]
  ffh (LP6_0392): signal recognition particle protein Ffh [K03106; EC 3.6.5.4]
